SRR9274951.asm1 (Gibbons-Lab/2021_microbiome_course_data): Glycerophospholipid metabolism
Organism: an organism or community that the file does not name
87 reactions and 8 genes.
The model file names no subsystems; reactions are grouped by the subsystem or pathway that their identifiers have in BiGG, VMH, KEGG or MetaCyc, so a group may be only a fragment of its pathway.

1. 2-acyl-glycerophospho-ethanolamine acyltransferase (n-C12:0) (2AGPEAT120)
   2-Acyl-sn-glycero-3-phosphoethanolamine (n-C12:0) + ATP + Dodecanoate (n-C12:0) → AMP + Phosphatidylethanolamine (didodecanoyl, n-C12:0) + Diphosphate  (cytosol)
   Genes: k141_30_143

2. 2-acyl-glycerophospho-ethanolamine acyltransferase (n-C14:0) (2AGPEAT140)
   2-Acyl-sn-glycero-3-phosphoethanolamine (n-C14:0) + ATP + Tetradecanoate (n-C14:0) → AMP + Phosphatidylethanolamine (ditetradecanoyl, n-C14:0) + Diphosphate  (cytosol)
   Genes: k141_30_143

3. 2-acyl-glycerophospho-ethanolamine acyltransferase (n-C16:0) (2AGPEAT160), EC 2.3.1.40
   2-Acyl-sn-glycero-3-phosphoethanolamine (n-C16:0) + ATP + Hexadecanoate (n-C16:0) → AMP + Phosphatidylethanolamine (dihexadecanoyl, n-C16:0) + Diphosphate  (cytosol)
   Genes: k141_30_143

4. 2-acyl-glycerophospho-ethanolamine acyltransferase (n-C18:0) (2AGPEAT180), EC 2.3.1.40
   2-Acyl-sn-glycero-3-phosphoethanolamine (n-C18:0) + ATP + Octadecanoate (n-C18:0) → AMP + Phosphatidylethanolamine (dioctadecanoyl, n-C18:0) + Diphosphate  (cytosol)
   Genes: k141_30_143

5. 2-acyl-glycerophospho-ethanolamine acyltransferase (n-C18:1) (2AGPEAT181)
   2-Acyl-sn-glycero-3-phosphoethanolamine (n-C18:1) + ATP + Octadecenoate (n-C18:1) → AMP + Phosphatidylethanolamine (dioctadec-11-enoyl, n-C18:1) + Diphosphate  (cytosol)
   Genes: k141_30_143

6. 2-acyl-glycerophospho-glycerol acyltransferase (n-C12:0) (2AGPGAT120)
   2-Acyl-sn-glycero-3-phosphoglycerol (n-C12:0) + ATP + Dodecanoate (n-C12:0) → AMP + Phosphatidylglycerol (didodecanoyl, n-C12:0) + Diphosphate  (cytosol)
   Genes: k141_30_143

7. 2-acyl-glycerophospho-glycerol acyltransferase (n-C14:0) (2AGPGAT140)
   2-Acyl-sn-glycero-3-phosphoglycerol (n-C14:0) + ATP + Tetradecanoate (n-C14:0) → AMP + Phosphatidylglycerol (ditetradecanoyl, n-C14:0) + Diphosphate  (cytosol)
   Genes: k141_30_143

8. 2-acyl-glycerophospho-glycerol acyltransferase (n-C16:0) (2AGPGAT160)
   2-Acyl-sn-glycero-3-phosphoglycerol (n-C16:0) + ATP + Hexadecanoate (n-C16:0) → AMP + Phosphatidylglycerol (dihexadecanoyl, n-C16:0) + Diphosphate  (cytosol)
   Genes: k141_30_143

9. Cardiolipin synthase (n-C16:0) (CLPNS160)
   2 Phosphatidylglycerol (dihexadecanoyl, n-C16:0) ⇌ Cardiolipin (tetrahexadecanoyl, n-C16:0) + Glycerol  (cytosol)

10. CLS
   CDP-1,2-dihexadecanoylglycerol + Phosphatidylglycerol (dihexadecanoyl, n-C16:0) ⇌ Cardiolipin (tetrahexadecanoyl, n-C16:0) + CMP + H+  (cytosol)

11. 2-acyl-glycerophospho-glycerol acyltransferase (n-C18:0) (2AGPGAT180)
   2-Acyl-sn-glycero-3-phosphoglycerol (n-C18:0) + ATP + Octadecanoate (n-C18:0) → AMP + Phosphatidylglycerol (dioctadecanoyl, n-C18:0) + Diphosphate  (cytosol)
   Genes: k141_30_143

12. 2-acyl-glycerophospho-glycerol acyltransferase (n-C18:1) (2AGPGAT181)
   2-Acyl-sn-glycero-3-phosphoglycerol (n-C18:1) + ATP + Octadecenoate (n-C18:1) → AMP + Phosphatidylglycerol (dioctadec-11-enoyl, n-C18:1) + Diphosphate  (cytosol)
   Genes: k141_30_143

13. Diacylglycerol kinase (n-C14:0) (DAGK140)
   1,2-Diacyl-sn-glycerol (ditetradecanoyl, n-C14:0) + ATP → ADP + H+ + 1,2-ditetradecanoyl-sn-glycerol 3-phosphate  (cytosol)

14. CDP-diacylglycerol synthetase (n-C14:0) (DASYN140), EC 2.7.7.41
   CTP + H+ + 1,2-ditetradecanoyl-sn-glycerol 3-phosphate → CDP-1,2-ditetradecanoylglycerol + Diphosphate  (cytosol)
   Genes: k141_26_135

15. Phosphatidylglycerol synthase (n-C14:0) (PGSA140)
   CDP-1,2-ditetradecanoylglycerol + Glycerol 3-phosphate → CMP + H+ + Phosphatidylglycerophosphate (ditetradecanoyl, n-C14:0)  (cytosol)
   Genes: k141_17_98 or k141_26_146

16. Diacylglycerol kinase (n-C14:1) (DAGK141)
   1,2-Diacyl-sn-glycerol (ditetradec-7-enoyl, n-C14:1) + ATP → ADP + H+ + 1,2-ditetradec-7-enoyl-sn-glycerol 3-phosphate  (cytosol)

17. CDP-diacylglycerol synthetase (n-C14:1) (DASYN141), EC 2.7.7.41
   CTP + H+ + 1,2-ditetradec-7-enoyl-sn-glycerol 3-phosphate → CDP-1,2-ditetradec-7-enoylglycerol + Diphosphate  (cytosol)
   Genes: k141_26_135

18. Phosphatidylglycerol synthase (n-C14:1) (PGSA141)
   CDP-1,2-ditetradec-7-enoylglycerol + Glycerol 3-phosphate → CMP + H+ + Phosphatidylglycerophosphate (ditetradec-7-enoyl, n-C14:1)  (cytosol)
   Genes: k141_17_98 or k141_26_146

19. Diacylglycerol kinase (n-C16:0) (DAGK160), EC 2.7.1.107
   1,2-Diacyl-sn-glycerol (dihexadecanoyl, n-C16:0) + ATP → ADP + H+ + 1,2-dihexadecanoyl-sn-glycerol 3-phosphate  (cytosol)
   Genes: k141_16_141

20. CDP-diacylglycerol synthetase (n-C16:0) (DASYN160), EC 2.7.7.41
   CTP + H+ + 1,2-dihexadecanoyl-sn-glycerol 3-phosphate → CDP-1,2-dihexadecanoylglycerol + Diphosphate  (cytosol)
   Genes: k141_26_135

21. CDP-Diacylglycerol pyrophostatase (n-C16:0) (CDAPPA160), EC 3.6.1.26
   CDP-1,2-dihexadecanoylglycerol + H2O → CMP + 2 H+ + 1,2-dihexadecanoyl-sn-glycerol 3-phosphate  (cytosol)

22. Phosphatidylglycerol synthase (n-C16:0) (PGSA160), EC 2.7.8.5
   CDP-1,2-dihexadecanoylglycerol + Glycerol 3-phosphate → CMP + H+ + Phosphatidylglycerophosphate (dihexadecanoyl, n-C16:0)  (cytosol)
   Genes: k141_17_98 or k141_26_146

23. Diacylglycerol kinase (n-C16:1) (DAGK161)
   1,2-Diacyl-sn-glycerol (dihexadec-9-enoyl, n-C16:1) + ATP → ADP + H+ + 1,2-dihexadec-9-enoyl-sn-glycerol 3-phosphate  (cytosol)

24. CDP-diacylglycerol synthetase (n-C16:1) (DASYN161), EC 2.7.7.41
   CTP + H+ + 1,2-dihexadec-9-enoyl-sn-glycerol 3-phosphate → CDP-1,2-dihexadec-9-enoylglycerol + Diphosphate  (cytosol)
   Genes: k141_26_135

25. Phosphatidylglycerol synthase (n-C16:1) (PGSA161), EC 2.7.8.5
   CDP-1,2-dihexadec-9-enoylglycerol + Glycerol 3-phosphate → CMP + H+ + Phosphatidylglycerophosphate (dihexadec-9-enoyl, n-C16:1)  (cytosol)
   Genes: k141_17_98 or k141_26_146

26. Diacylglycerol kinase (n-C18:0) (DAGK180)
   1,2-Diacyl-sn-glycerol (dioctadecanoyl, n-C18:0) + ATP → ADP + H+ + 1,2-dioctadecanoyl-sn-glycerol 3-phosphate  (cytosol)

27. CDP-diacylglycerol synthetase (n-C18:0) (DASYN180), EC 2.7.7.41
   CTP + H+ + 1,2-dioctadecanoyl-sn-glycerol 3-phosphate → CDP-1,2-dioctadecanoylglycerol + Diphosphate  (cytosol)
   Genes: k141_26_135

28. Phosphatidylglycerol synthase (n-C18:0) (PGSA180), EC 2.7.8.5
   CDP-1,2-dioctadecanoylglycerol + Glycerol 3-phosphate → CMP + H+ + Phosphatidylglycerophosphate (dioctadecanoyl, n-C18:0)  (cytosol)
   Genes: k141_17_98 or k141_26_146

29. Diacylglycerol kinase (n-C18:1) (DAGK181)
   1,2-Diacyl-sn-glycerol (dioctadec-11-enoyl, n-C18:1) + ATP → ADP + H+ + 1,2-dioctadec-11-enoyl-sn-glycerol 3-phosphate  (cytosol)

30. CDP-diacylglycerol synthetase (n-C18:1) (DASYN181), EC 2.7.7.41
   CTP + H+ + 1,2-dioctadec-11-enoyl-sn-glycerol 3-phosphate → CDP-1,2-dioctadec-11-enoylglycerol + Diphosphate  (cytosol)
   Genes: k141_26_135

31. Phosphatidylglycerol synthase (n-C18:1) (PGSA181), EC 2.7.8.5
   CDP-1,2-dioctadec-11-enoylglycerol + Glycerol 3-phosphate → CMP + H+ + Phosphatidylglycerophosphate (dioctadec-11-enoyl, n-C18:1)  (cytosol)
   Genes: k141_17_98 or k141_26_146

32. Glycerol 3 phosphate dehydrogenase  NAD (G3PD1ir), EC 1.1.1.8, 1.1.1.94
   Dihydroxyacetone phosphate + H+ + NADH ⇌ Glycerol 3-phosphate + NAD+  (cytosol)
   Genes: k141_16_187

33. Glycerol-3-phosphate acyltransferase (C12:0) (G3PAT120), EC 2.3.1.15
   Dodecanoyl-ACP (n-C12:0ACP) + Glycerol 3-phosphate → 1-dodecanoyl-sn-glycerol 3-phosphate + Acyl carrier protein  (cytosol)

34. 1-tetradecanoyl-sn-glycerol 3-phosphate O-acyltransferase (n-C12:0) (AGPAT120), EC 2.3.1.51
   1-dodecanoyl-sn-glycerol 3-phosphate + Dodecanoyl-ACP (n-C12:0ACP) → Acyl carrier protein + 1,2-didodecanoyl-sn-glycerol 3-phosphate  (cytosol)
   Genes: k141_17_87

35. CDP-diacylglycerol synthetase (n-C12:0) (DASYN120), EC 2.7.7.41
   CTP + H+ + 1,2-didodecanoyl-sn-glycerol 3-phosphate → CDP-1,2-didodecanoylglycerol + Diphosphate  (cytosol)
   Genes: k141_26_135

36. Phosphatidylglycerol synthase (n-C12:0) (PGSA120), EC 2.7.8.5
   CDP-1,2-didodecanoylglycerol + Glycerol 3-phosphate → CMP + H+ + Phosphatidylglycerophosphate (didodecanoyl, n-C12:0)  (cytosol)
   Genes: k141_17_98 or k141_26_146

37. Glycerol-3-phosphate acyltransferase (C14:1) (G3PAT141), EC 2.3.1.15
   Glycerol 3-phosphate + Cis-tetradec-7-enoyl-[acyl-carrier protein] (n-C14:1) → 1-tetradec-7-enoyl-sn-glycerol 3-phosphate + Acyl carrier protein  (cytosol)

38. 1-tetradec-7-enoyl-sn-glycerol 3-phosphate O-acyltransferase (n-C14:1) (AGPAT141), EC 2.3.1.51
   1-tetradec-7-enoyl-sn-glycerol 3-phosphate + Cis-tetradec-7-enoyl-[acyl-carrier protein] (n-C14:1) → Acyl carrier protein + 1,2-ditetradec-7-enoyl-sn-glycerol 3-phosphate  (cytosol)
   Genes: k141_17_87

39. Glycerol-3-phosphate acyltransferase (C16:1) (G3PAT161), EC 2.3.1.15
   Glycerol 3-phosphate + Cis-hexadec-9-enoyl-[acyl-carrier protein] (n-C16:1) → 1-hexadec-9-enoyl-sn-glycerol 3-phosphate + Acyl carrier protein  (cytosol)

40. 1-hexadec-7-enoyl-sn-glycerol 3-phosphate O-acyltransferase (n-C16:1) (AGPAT161), EC 2.3.1.51
   1-hexadec-9-enoyl-sn-glycerol 3-phosphate + Cis-hexadec-9-enoyl-[acyl-carrier protein] (n-C16:1) → Acyl carrier protein + 1,2-dihexadec-9-enoyl-sn-glycerol 3-phosphate  (cytosol)
   Genes: k141_17_87

41. Glycerophosphodiester phosphodiesterase (Glycerophosphocholine) (GPDDA1), EC 3.1.4.2, 3.1.4.46
   Sn-Glycero-3-phosphocholine + H2O → Choline + Glycerol 3-phosphate + H+  (cytosol)
   Genes: k141_16_129

42. Glycerophosphodiester phosphodiesterase (Glycerophosphoethanolamine) (GPDDA2), EC 3.1.4.2, 3.1.4.46
   Sn-Glycero-3-phosphoethanolamine + H2O → Ethanolamine + Glycerol 3-phosphate + H+  (cytosol)
   Genes: k141_16_129

43. Glycerophosphodiester phosphodiesterase (Glycerophosphoinositol) (GPDDA5), EC 3.1.4.44
   Sn-Glycero-3-phospho-1-inositol + H2O → Glycerol 3-phosphate + H+ + Myo-Inositol  (cytosol)
   Genes: k141_16_129

44. Lysophospholipase L2 (2-acylglycerophosphoglycerol, n-C14:1) (LPLIPAL2G141)
   2-Acyl-sn-glycero-3-phosphoglycerol (n-C14:1) + H2O → Glycerophosphoglycerol + H+ + Tetradecenoate (n-C14:1)  (cytosol)

45. Glycerophosphodiester phosphodiesterase (Glycerophosphoglycerol) (GPDDA4), EC 3.1.4.46
   Glycerophosphoglycerol + H2O → Glycerol 3-phosphate + Glycerol + H+  (cytosol)
   Genes: k141_16_129

46. 2-acyl-glycerophospho-ethanolamine acyltransferase (n-C14:1) (2AGPEAT141)
   2-Acyl-sn-glycero-3-phosphoethanolamine (n-C14:1) + ATP + Tetradecenoate (n-C14:1) → AMP + Phosphatidylethanolamine (ditetradec-7-enoyl, n-C14:1) + Diphosphate  (cytosol)
   Genes: k141_30_143

47. 2-acyl-glycerophospho-glycerol acyltransferase (n-C14:1) (2AGPGAT141)
   2-Acyl-sn-glycero-3-phosphoglycerol (n-C14:1) + ATP + Tetradecenoate (n-C14:1) → AMP + Phosphatidylglycerol (ditetradec-7-enoyl, n-C14:1) + Diphosphate  (cytosol)
   Genes: k141_30_143

48. Lysophospholipase L2 (2-acylglycerophosphoglycerol, n-C16:1) (LPLIPAL2G161)
   2-Acyl-sn-glycero-3-phosphoglycerol (n-C16:1) + H2O → Glycerophosphoglycerol + H+ + Hexadecenoate (n-C16:1)  (cytosol)

49. 2-acyl-glycerophospho-ethanolamine acyltransferase (n-C16:1) (2AGPEAT161)
   2-Acyl-sn-glycero-3-phosphoethanolamine (n-C16:1) + ATP + Hexadecenoate (n-C16:1) → AMP + Phosphatidylethanolamine (dihexadec-9enoyl, n-C16:1) + Diphosphate  (cytosol)
   Genes: k141_30_143

50. 2-acyl-glycerophospho-glycerol acyltransferase (n-C16:1) (2AGPGAT161)
   2-Acyl-sn-glycero-3-phosphoglycerol (n-C16:1) + ATP + Hexadecenoate (n-C16:1) → AMP + Phosphatidylglycerol (dihexadec-9-enoyl, n-C16:1) + Diphosphate  (cytosol)
   Genes: k141_30_143

51. Phosphatidate phosphatase (periplasmic, n-C14:1) (PAPA141pp)
   H2O + 1,2-ditetradec-7-enoyl-sn-glycerol 3-phosphate → 1,2-Diacyl-sn-glycerol (ditetradec-7-enoyl, n-C14:1) + Phosphate  (periplasm)

52. Phosphatidate phosphatase (periplasmic, n-C16:0) (PAPA160pp), EC 3.1.3.4
   H2O + 1,2-dihexadecanoyl-sn-glycerol 3-phosphate → 1,2-Diacyl-sn-glycerol (dihexadecanoyl, n-C16:0) + Phosphate  (periplasm)

53. Phosphatidate phosphatase (periplasmic, n-C16:1) (PAPA161pp)
   H2O + 1,2-dihexadec-9-enoyl-sn-glycerol 3-phosphate → 1,2-Diacyl-sn-glycerol (dihexadec-9-enoyl, n-C16:1) + Phosphate  (periplasm)

54. Phosphatidylglycerol phosphate phosphatase (periplasm, n-C14:0) (PGPP120pp), EC 3.1.3.27
   H2O + Phosphatidylglycerophosphate (didodecanoyl, n-C12:0) → Phosphatidylglycerol (didodecanoyl, n-C12:0) + Phosphate  (periplasm)

55. Phospholipase A1 (phosphatidylglycerol, n-C12:0) (periplasm) (PLIPA1G120pp)
   H2O + Phosphatidylglycerol (didodecanoyl, n-C12:0) → 2-Acyl-sn-glycero-3-phosphoglycerol (n-C12:0) + Dodecanoate (n-C12:0) + H+  (periplasm)

56. Phospholipase A2 (phosphatidylglycerol, n-C12:0) (periplasm) (PLIPA2G120pp)
   H2O + Phosphatidylglycerol (didodecanoyl, n-C12:0) → 1-Acyl-sn-glycero-3-phosphoglycerol (n-C12:0) + Dodecanoate (n-C12:0) + H+  (periplasm)

57. Lysophospholipase L1 (2-acylglycerophosphoglycerol, n-C12:0) (periplasm) (LPLIPAL1G120pp)
   1-Acyl-sn-glycero-3-phosphoglycerol (n-C12:0) + H2O → Dodecanoate (n-C12:0) + Glycerophosphoglycerol + H+  (periplasm)

58. Phosphatidylglycerol phosphate phosphatase (periplasm, n-C14:0) (PGPP140pp)
   H2O + Phosphatidylglycerophosphate (ditetradecanoyl, n-C14:0) → Phosphatidylglycerol (ditetradecanoyl, n-C14:0) + Phosphate  (periplasm)

59. Cardiolipin synthase (periplasmic, n-C14:0) (CLPNS140pp)
   2 Phosphatidylglycerol (ditetradecanoyl, n-C14:0) ⇌ Cardiolipin (tetratetradecanoyl, n-C14:0) + Glycerol  (periplasm)

60. Cardiolipin hydrolase (periplasm, n-C14:0) (CLPNH140pp)
   Cardiolipin (tetratetradecanoyl, n-C14:0) + H2O → H+ + 1,2-ditetradecanoyl-sn-glycerol 3-phosphate + Phosphatidylglycerol (ditetradecanoyl, n-C14:0)  (periplasm)

61. Phosphatidate phosphatase (periplasmic, n-C14:0) (PAPA140pp)
   H2O + 1,2-ditetradecanoyl-sn-glycerol 3-phosphate → 1,2-Diacyl-sn-glycerol (ditetradecanoyl, n-C14:0) + Phosphate  (periplasm)

62. Phospholipase A1 (phosphatidylglycerol, n-C14:0) (periplasm) (PLIPA1G140pp)
   H2O + Phosphatidylglycerol (ditetradecanoyl, n-C14:0) → 2-Acyl-sn-glycero-3-phosphoglycerol (n-C14:0) + H+ + Tetradecanoate (n-C14:0)  (periplasm)

63. Cardiolipin synthase (periplasmic, n-C18:0) (CLPNS180pp)
   2 Phosphatidylglycerol (dioctadecanoyl, n-C18:0) ⇌ Cardiolipin (tetraoctadecanoyl, n-C18:0) + Glycerol  (periplasm)

64. Cardiolipin hydrolase (periplasm, n-C18:0) (CLPNH180pp)
   Cardiolipin (tetraoctadecanoyl, n-C18:0) + H2O → H+ + 1,2-dioctadecanoyl-sn-glycerol 3-phosphate + Phosphatidylglycerol (dioctadecanoyl, n-C18:0)  (periplasm)

65. Phosphatidate phosphatase (periplasmic, n-C18:0) (PAPA180pp)
   H2O + 1,2-dioctadecanoyl-sn-glycerol 3-phosphate → 1,2-Diacyl-sn-glycerol (dioctadecanoyl, n-C18:0) + Phosphate  (periplasm)

66. Phospholipase A1 (phosphatidylglycerol, n-C18:0) (periplasm) (PLIPA1G180pp)
   H2O + Phosphatidylglycerol (dioctadecanoyl, n-C18:0) → 2-Acyl-sn-glycero-3-phosphoglycerol (n-C18:0) + H+ + Octadecanoate (n-C18:0)  (periplasm)

67. Cardiolipin synthase (periplasmic, n-C18:1) (CLPNS181pp)
   2 Phosphatidylglycerol (dioctadec-11-enoyl, n-C18:1) ⇌ Cardiolipin (tetraoctadec-11-enoyl, n-C18:1) + Glycerol  (periplasm)

68. Cardiolipin hydrolase (periplasm, n-C18:1) (CLPNH181pp)
   Cardiolipin (tetraoctadec-11-enoyl, n-C18:1) + H2O → H+ + 1,2-dioctadec-11-enoyl-sn-glycerol 3-phosphate + Phosphatidylglycerol (dioctadec-11-enoyl, n-C18:1)  (periplasm)

69. Phosphatidate phosphatase (periplasmic, n-C18:1) (PAPA181pp)
   H2O + 1,2-dioctadec-11-enoyl-sn-glycerol 3-phosphate → 1,2-Diacyl-sn-glycerol (dioctadec-11-enoyl, n-C18:1) + Phosphate  (periplasm)

70. Phospholipase A1 (phosphatidylglycerol, n-C18:1) (periplasm) (PLIPA1G181pp)
   H2O + Phosphatidylglycerol (dioctadec-11-enoyl, n-C18:1) → 2-Acyl-sn-glycero-3-phosphoglycerol (n-C18:1) + H+ + Octadecenoate (n-C18:1)  (periplasm)

71. Phosphatidylglycerol phosphate phosphatase (periplasm, n-C14:1) (PGPP141pp)
   H2O + Phosphatidylglycerophosphate (ditetradec-7-enoyl, n-C14:1) → Phosphatidylglycerol (ditetradec-7-enoyl, n-C14:1) + Phosphate  (periplasm)

72. Phospholipase A1 (phosphatidylglycerol, n-C14:1) (periplasm) (PLIPA1G141pp)
   H2O + Phosphatidylglycerol (ditetradec-7-enoyl, n-C14:1) → 2-Acyl-sn-glycero-3-phosphoglycerol (n-C14:1) + H+ + Tetradecenoate (n-C14:1)  (periplasm)

73. Phosphatidylglycerol phosphate phosphatase (periplasm, n-C16:0) (PGPP160pp), EC 3.1.3.27
   H2O + Phosphatidylglycerophosphate (dihexadecanoyl, n-C16:0) → Phosphatidylglycerol (dihexadecanoyl, n-C16:0) + Phosphate  (periplasm)

74. Phospholipase A1 (phosphatidylglycerol, n-C16:0) (periplasm) (PLIPA1G160pp)
   H2O + Phosphatidylglycerol (dihexadecanoyl, n-C16:0) → 2-Acyl-sn-glycero-3-phosphoglycerol (n-C16:0) + H+ + Hexadecanoate (n-C16:0)  (periplasm)

75. Phosphatidylglycerol phosphate phosphatase (periplasm, n-C16:1) (PGPP161pp), EC 3.1.3.27
   H2O + Phosphatidylglycerophosphate (dihexadec-9-enoyl, n-C16:1) → Phosphatidylglycerol (dihexadec-9-enoyl, n-C16:1) + Phosphate  (periplasm)

76. Phospholipase A1 (phosphatidylglycerol, n-C16:1) (periplasm) (PLIPA1G161pp)
   H2O + Phosphatidylglycerol (dihexadec-9-enoyl, n-C16:1) → 2-Acyl-sn-glycero-3-phosphoglycerol (n-C16:1) + H+ + Hexadecenoate (n-C16:1)  (periplasm)

77. Phosphatidylglycerol phosphate phosphatase (periplasm, n-C18:0) (PGPP180pp), EC 3.1.3.27
   H2O + Phosphatidylglycerophosphate (dioctadecanoyl, n-C18:0) → Phosphatidylglycerol (dioctadecanoyl, n-C18:0) + Phosphate  (periplasm)

78. Phosphatidylglycerol phosphate phosphatase (periplasm, n-C18:1) (PGPP181pp), EC 3.1.3.27
   H2O + Phosphatidylglycerophosphate (dioctadec-11-enoyl, n-C18:1) → Phosphatidylglycerol (dioctadec-11-enoyl, n-C18:1) + Phosphate  (periplasm)

79. Phospholipase A1 (phosphatidylethanolamine, n-C12:0) (periplasm) (PLIPA1E120pp)
   H2O + Phosphatidylethanolamine (didodecanoyl, n-C12:0) → 2-Acyl-sn-glycero-3-phosphoethanolamine (n-C12:0) + Dodecanoate (n-C12:0) + H+  (periplasm)

80. Phospholipase A1 (phosphatidylethanolamine, n-C14:0) (periplasm) (PLIPA1E140pp)
   H2O + Phosphatidylethanolamine (ditetradecanoyl, n-C14:0) → 2-Acyl-sn-glycero-3-phosphoethanolamine (n-C14:0) + H+ + Tetradecanoate (n-C14:0)  (periplasm)

81. Phospholipase A1 (phosphatidylethanolamine, n-C14:1) (periplasm) (PLIPA1E141pp)
   H2O + Phosphatidylethanolamine (ditetradec-7-enoyl, n-C14:1) → 2-Acyl-sn-glycero-3-phosphoethanolamine (n-C14:1) + H+ + Tetradecenoate (n-C14:1)  (periplasm)

82. Phospholipase A1 (phosphatidylethanolamine, n-C16:0) (periplasm) (PLIPA1E160pp), EC 3.1.1.32
   H2O + Phosphatidylethanolamine (dihexadecanoyl, n-C16:0) → 2-Acyl-sn-glycero-3-phosphoethanolamine (n-C16:0) + H+ + Hexadecanoate (n-C16:0)  (periplasm)

83. Phospholipase A1 (phosphatidylethanolamine, n-C16:1) (periplasm) (PLIPA1E161pp)
   H2O + Phosphatidylethanolamine (dihexadec-9enoyl, n-C16:1) → 2-Acyl-sn-glycero-3-phosphoethanolamine (n-C16:1) + H+ + Hexadecenoate (n-C16:1)  (periplasm)

84. Phospholipase A1 (phosphatidylethanolamine, n-C18:0) (periplasm) (PLIPA1E180pp), EC 3.1.1.32
   H2O + Phosphatidylethanolamine (dioctadecanoyl, n-C18:0) → 2-Acyl-sn-glycero-3-phosphoethanolamine (n-C18:0) + H+ + Octadecanoate (n-C18:0)  (periplasm)

85. Phospholipase A1 (phosphatidylethanolamine, n-C18:1) (periplasm) (PLIPA1E181pp)
   H2O + Phosphatidylethanolamine (dioctadec-11-enoyl, n-C18:1) → 2-Acyl-sn-glycero-3-phosphoethanolamine (n-C18:1) + H+ + Octadecenoate (n-C18:1)  (periplasm)

86. Phospholipase A2 (phosphatidate, n-C12:0) (periplasm) (PLIPA2A120pp), EC 3.1.1.4
   H2O + 1,2-didodecanoyl-sn-glycerol 3-phosphate → 1-dodecanoyl-sn-glycerol 3-phosphate + Dodecanoate (n-C12:0) + H+  (periplasm)

87. Lysophospholipase L1 (2-acylglycerophosphotidate, n-C12:0) (periplasm) (LPLIPAL1A120pp), EC 3.1.1.5
   1-dodecanoyl-sn-glycerol 3-phosphate + H2O → Dodecanoate (n-C12:0) + Glycerol 3-phosphate + H+  (periplasm)